Achromobacter xylosoxidans NJ7201_G1323 (cristalzucsd/Achromobacter_xylosoxidans): Cysteine Metabolism
Organism: Achromobacter xylosoxidans
13 reactions and 24 genes.
The model file names no subsystems; reactions are grouped by the subsystem or pathway that their identifiers have in BiGG, VMH, KEGG or MetaCyc, so a group may be only a fragment of its pathway.

reaction | equation | compartment | EC | gene rule | PMID
Sulfate adenyltransferase | ATP + H2O + Sulfate + GTP -> Phosphate + GDP + Diphosphate + Adenosine 5'-phosphosulfate | cytoplasm | 2.7.7.4 | fig|85698.285.peg.4570 and fig|85698.285.peg.4569 | -
Adenylyl-sulfate kinase | ATP + Adenosine 5'-phosphosulfate -> H+ + ADP + 3'-Phosphoadenylyl sulfate | cytoplasm | 2.7.1.25 | - | -
Phosphoadenylyl-sulfate reductase (thioredoxin) | 3'-Phosphoadenylyl sulfate + Reduced thioredoxin -> 2 H+ + Sulfite + Oxidized thioredoxin + Adenosine 3',5'-bisphosphate | cytoplasm | 1.8.4.8 | (fig|85698.285.peg.4571 and fig|85698.285.peg.1627) or fig|85698.285.peg.2635 | -
3',5'-bisphosphate nucleotidase | Adenosine 3',5'-bisphosphate + H2O -> Phosphate + AMP | cytoplasm | 3.1.3.7, 3.1.3.97 | - | -
Sulfite reductase (NADPH2) | 5 H+ + Sulfite + 3 NADPH -> Hydrogen sulfide + 3 NADP+ + 3 H2O | cytoplasm | 1.8.1.2 | fig|85698.285.peg.401 | -
Cysteine synthase | Hydrogen sulfide + O-Acetyl-L-serine -> Acetate + H+ + L-Cysteine | cytoplasm | 2.5.1.47, 2.5.1.65 | fig|85698.285.peg.4585 | -
Cysteine Desulfhydrase | L-Cysteine + H2O -> Ammonium + Hydrogen sulfide + Pyruvate | cytoplasm | 4.4.1.28, 4.4.1.8, 4.4.1.1 | fig|85698.285.peg.6025 or fig|85698.285.peg.3135 | -
Cysteine transaminase | 2-Oxoglutarate + L-Cysteine -> L-Glutamate + Mercaptopyruvate | cytoplasm | 2.6.1.3, 2.6.1.1 | fig|85698.285.peg.5554 or fig|85698.285.peg.1942 or fig|85698.285.peg.3377 or fig|85698.285.peg.2548 or fig|85698.285.peg.351 or fig|85698.285.peg.26 | -
3-mercaptopyruvate sulfurtransferase | Hydrogen cyanide + Mercaptopyruvate -> Thiocyanate + H+ + Pyruvate | cytoplasm | 2.8.1.2 | fig|85698.285.peg.4512 | -
Phosphoadenylyl-sulfate reductase (glutaredoxin) | Glutaredoxin (reduced) + 3'-Phosphoadenylyl sulfate -> 2 H+ + Sulfite + Adenosine 3',5'-bisphosphate + Glutaredoxin (oxidized) | cytoplasm | 1.8.4.8 | (fig|85698.285.peg.4571 and fig|85698.285.peg.380) or (fig|85698.285.peg.392 and fig|85698.285.peg.4571) | -
Serine O-acetyltransferase | L-Serine + Acetyl-CoA <-> O-Acetyl-L-serine + CoA | cytoplasm | 2.3.1.30 | fig|85698.285.peg.3988 | -
Alanyl aminopeptidase (cys-gly) | Cys Gly + H2O -> L-Cysteine + Glycine | cytoplasm | 3.4.11.2, 3.4.13.18, 3.4.11.23, 3.4.11.1, 3.4.13.- | fig|85698.285.peg.4731 or fig|85698.285.peg.4427 or fig|85698.285.peg.2258 or fig|85698.285.peg.2453 | -
D-cysteine desulfhydrase | D-Cysteine + H2O -> Ammonium + Hydrogen sulfide + Pyruvate | cytoplasm | 4.4.1.15 | fig|85698.285.peg.4656 | -